Pathway: Microbial metabolism in diverse environments - Brucella abortus S19 (part 2 of 2)
KEGG pathway bmc01120
Organism: Brucella abortus S19 (Prokaryotes > Bacteria > Alphaproteobacteria > Brucella)
Genes are placed on KEGG's reference pathway by orthology. The organism may not use every step.

Further reactions
  Pyruvate <=> Acetyl-CoA. Pyruvate + CoA + NAD+ <=> Acetyl-CoA + CO2 + NADH + H+ (R00209, EC 1.2.1.104). Catalysed by pyruvate dehydrogenase E1 component subunit alpha: BAbS19_I10700; pyruvate dehydrogenase E1 component subunit beta: BAbS19_I10690; dihydrolipoyl dehydrogenase: BAbS19_I10670, BAbS19_I17990, BAbS19_II06640; pyruvate dehydrogenase E2 component (dihydrolipoyllysine-residue acetyltransferase): BAbS19_I10680, BAbS19_II00310.
  Pyruvate + Succinate semialdehyde <=> 2,4-Dihydroxyhept-2-enedioate. Succinate semialdehyde + Pyruvate <=> 2,4-Dihydroxyhept-2-enedioate (R01647, EC 4.1.2.52). Catalysed by 4-hydroxy-2-oxoheptanedioate aldolase: BAbS19_I08060, BAbS19_II10390.
  Succinate semialdehyde <=> Succinate. Succinate semialdehyde + NAD+ + H2O <=> Succinate + NADH + H+ (R00713, EC 1.2.1.16). Catalysed by succinate-semialdehyde dehydrogenase / glutarate-semialdehyde dehydrogenase: BAbS19_I15500, BAbS19_II07620, BAbS19_II09620.
  Succinate semialdehyde <=> Succinate. Succinate semialdehyde + NADP+ + H2O <=> Succinate + NADPH + H+ (R00714, EC 1.2.1.16, 1.2.1.79). Catalysed by succinate-semialdehyde dehydrogenase / glutarate-semialdehyde dehydrogenase: BAbS19_I15500, BAbS19_II07620, BAbS19_II09620.
  (S)-3-Hydroxybutanoyl-CoA <=> Acetoacetyl-CoA. (S)-3-Hydroxybutanoyl-CoA + NADP+ <=> Acetoacetyl-CoA + NADPH + H+ (R01976, EC 1.1.1.157). Catalysed by 3-hydroxybutyryl-CoA dehydrogenase: BAbS19_I18480, BAbS19_II02060, BAbS19_II09730.
  Adipyl-CoA <=> 5-Carboxy-2-pentenoyl-CoA. Adipyl-CoA + FAD <=> 5-Carboxy-2-pentenoyl-CoA + FADH2 (R06943, EC 1.3.99.-). Catalysed by acyl-CoA dehydrogenase: BAbS19_II02040, BAbS19_II09750.
  L-Glutamate <=> L-Glutamine. 2 L-Glutamate + NADP+ <=> L-Glutamine + 2-Oxoglutarate + NADPH + H+ (R00114, EC 1.4.1.13). Catalysed by glutamate synthase (NADPH) large chain: BAbS19_II00470; glutamate synthase (NADPH) small chain: BAbS19_II00480.
  L-Glutamate <=> 2-Oxoglutarate. L-Glutamate + NAD+ + H2O <=> 2-Oxoglutarate + Ammonia + NADH + H+ (R00243, EC 1.4.1.2). Catalysed by glutamate dehydrogenase: BAbS19_I17080.
  2-Oxoglutarate <=> Succinyl-CoA. 2-Oxoglutarate + CoA + NAD+ <=> Succinyl-CoA + CO2 + NADH + H+ (R08549, EC 1.2.1.105). Catalysed by 2-oxoglutarate dehydrogenase E1 component: BAbS19_I18040; dihydrolipoyl dehydrogenase: BAbS19_I10670, BAbS19_I17990, BAbS19_II06640; 2-oxoglutarate dehydrogenase E2 component (dihydrolipoamide succinyltransferase): BAbS19_I18030.
  L-Glutamate <=> 4-Aminobutanoate. L-Glutamate <=> 4-Aminobutanoate + CO2 (R00261, EC 4.1.1.15). Catalysed by glutamate decarboxylase: BAbS19_II07990, BAbS19_II08000.
  4-Aminobutanoate <=> Succinate semialdehyde. 4-Aminobutanoate + Pyruvate <=> Succinate semialdehyde + L-Alanine (R10178, EC 2.6.1.96). Catalysed by 4-aminobutyrate---pyruvate transaminase: BAbS19_I01810.
  L-Glutamate <=> L-Glutamyl-tRNA(Glu). tRNA(Glu) + L-Glutamate + ATP <=> L-Glutamyl-tRNA(Glu) + Diphosphate + AMP (R05578, EC 6.1.1.17). Catalysed by glutamyl-tRNA synthetase: BAbS19_I09600, BAbS19_I10870.
  (S)-4-Amino-5-oxopentanoate <=> 5-Aminolevulinate. 5-Aminolevulinate <=> (S)-4-Amino-5-oxopentanoate (R02272, EC 5.4.3.8). Catalysed by glutamate-1-semialdehyde 2,1-aminomutase: BAbS19_II09940.
  5-Aminolevulinate <=> Porphobilinogen. 2 5-Aminolevulinate <=> Porphobilinogen + 2 H2O (R00036, EC 4.2.1.24). Catalysed by porphobilinogen synthase: BAbS19_I07290.
  Porphobilinogen <=> Hydroxymethylbilane. 4 Porphobilinogen + H2O <=> Hydroxymethylbilane + 4 Ammonia (R00084, EC 2.5.1.61). Catalysed by hydroxymethylbilane synthase: BAbS19_I17690.
  Hydroxymethylbilane <=> Uroporphyrinogen III. Hydroxymethylbilane <=> Uroporphyrinogen III + H2O (R03165, EC 4.2.1.75). Catalysed by uroporphyrinogen-III synthase: BAbS19_I17680.
  Uroporphyrinogen III <=> Precorrin 2. 2 S-Adenosyl-L-methionine + Uroporphyrinogen III <=> 2 S-Adenosyl-L-homocysteine + Precorrin 2 (R03194, EC 2.1.1.107). Catalysed by uroporphyrin-III C-methyltransferase / precorrin-2 dehydrogenase / sirohydrochlorin ferrochelatase: BAbS19_I01700; uroporphyrin-III C-methyltransferase: BAbS19_I12300.
  Precorrin 2 <=> Sirohydrochlorin. Precorrin 2 + NAD+ <=> Sirohydrochlorin + NADH + H+ (R03947, EC 1.3.1.76). Catalysed by uroporphyrin-III C-methyltransferase / precorrin-2 dehydrogenase / sirohydrochlorin ferrochelatase: BAbS19_I01700.
  Isocitrate <=> Glyoxylate. Isocitrate <=> Succinate + Glyoxylate (R00479, EC 4.1.3.1). Catalysed by isocitrate/methylisocitrate lyase: BAbS19_I15240.
  3-Phospho-D-glycerate <=> 3-Phosphonooxypyruvate. 3-Phospho-D-glycerate + NAD+ <=> 3-Phosphonooxypyruvate + NADH + H+ (R01513, EC 1.1.1.95). Catalysed by D-3-phosphoglycerate dehydrogenase / 2-oxoglutarate reductase: BAbS19_I15880, BAbS19_II07270.
  Glycerone phosphate <=> Methylglyoxal. Glycerone phosphate <=> Methylglyoxal + Orthophosphate (R01016, EC 4.2.3.3). Catalysed by methylglyoxal synthase: BAbS19_II09350.
  D-Fructose 6-phosphate <=> D-Erythrose 4-phosphate. D-Fructose 6-phosphate + Orthophosphate <=> Acetyl phosphate + D-Erythrose 4-phosphate + H2O (R00761, EC 4.1.2.22). Catalysed by xylulose-5-phosphate/fructose-6-phosphate phosphoketolase: BAbS19_II07740.
  D-Ribose 5-phosphate <=> 5-Phospho-alpha-D-ribose 1-diphosphate. ATP + D-Ribose 5-phosphate <=> AMP + 5-Phospho-alpha-D-ribose 1-diphosphate (R01049, EC 2.7.6.1). Catalysed by ribose-phosphate pyrophosphokinase: BAbS19_I14480.
  D-Lysine <=> 6-Amino-2-oxohexanoate. D-Lysine + 2-Oxo acid <=> 6-Amino-2-oxohexanoate + D-Amino acid (R02851, EC 2.6.1.21). Catalysed by D-alanine transaminase: BAbS19_II02850.
  L-Serine <=> O-Acetyl-L-serine. L-Serine + Acetyl-CoA <=> O-Acetyl-L-serine + CoA (R00586, EC 2.3.1.30). Catalysed by serine O-acetyltransferase: BAbS19_I11940.
  Hydrogen sulfide + O-Acetyl-L-serine <=> Acetate + L-Cysteine. O-Acetyl-L-serine + Hydrogen sulfide <=> L-Cysteine + Acetate (R00897, EC 2.5.1.47). Catalysed by cysteine synthase: BAbS19_I09950, BAbS19_I18470.
  L-Serine <=> 5,10-Methylenetetrahydromethanopterin. L-Serine + 5,6,7,8-Tetrahydromethanopterin <=> 5,10-Methylenetetrahydromethanopterin + Glycine + H2O (R09099, EC 2.1.2.1). Catalysed by glycine hydroxymethyltransferase: BAbS19_I07360.
  2-Phospho-D-glycerate <=> 3-Phospho-D-glycerate (R01518, EC 5.4.2.11). Catalysed by 2,3-bisphosphoglycerate-dependent phosphoglycerate mutase: BAbS19_II09390.
  alpha-D-Glucose 6-phosphate <=> beta-D-Fructose 6-phosphate (R02740, EC 5.3.1.9). Catalysed by glucose-6-phosphate isomerase: BAbS19_I02860.
  3-Fumarylpyruvate <=> Fumarate + Pyruvate. 3-Fumarylpyruvate + H2O <=> Fumarate + Pyruvate (R01085, EC 3.7.1.20). Catalysed by fumarylpyruvate hydrolase: BAbS19_I00570.
  4-Hydroxybenzoate <=> Phenol. 4-Hydroxybenzoate <=> Phenol + CO2 (R01238, EC 4.1.1.61). Catalysed by flavin prenyltransferase: BAbS19_II08390.
  3,4-Dihydroxybenzoate <=> 3-Carboxy-cis,cis-muconate. 3,4-Dihydroxybenzoate + Oxygen <=> 3-Carboxy-cis,cis-muconate (R01631, EC 1.13.11.3). Catalysed by protocatechuate 3,4-dioxygenase, alpha subunit: BAbS19_II05570; protocatechuate 3,4-dioxygenase, beta subunit: BAbS19_II05580.
  4-Hydroxybenzoate <=> 3,4-Dihydroxybenzoate. 4-Hydroxybenzoate + Oxygen + NADPH + H+ <=> 3,4-Dihydroxybenzoate + NADP+ + H2O (R01298, EC 1.14.13.2). Catalysed by p-hydroxybenzoate 3-monooxygenase: BAbS19_II05620.
  2,3-Dihydroxytoluene <=> 2-Hydroxy-6-keto-2,4-heptadienoate. 2,3-Dihydroxytoluene + Oxygen <=> 2-Hydroxy-6-keto-2,4-heptadienoate (R04089, EC 1.13.11.2). Catalysed by catechol 2,3-dioxygenase: BAbS19_I08080.
  S-(Hydroxymethyl)glutathione <=> S-Formylglutathione. S-(Hydroxymethyl)glutathione + NAD+ <=> S-Formylglutathione + NADH + H+ (R06983, EC 1.1.1.284). Catalysed by S-(hydroxymethyl)glutathione dehydrogenase / alcohol dehydrogenase: BAbS19_I01220.
  S-Formylglutathione <=> Formate. S-Formylglutathione + H2O <=> Formate + Glutathione (R00527, EC 3.1.2.12). Catalysed by S-formylglutathione hydrolase: BAbS19_I01180.
  2-Dehydro-3-deoxy-D-gluconate <=> (4S)-4,6-Dihydroxy-2,5-dioxohexanoate. 2-Dehydro-3-deoxy-D-gluconate + NAD+ <=> (4S)-4,6-Dihydroxy-2,5-dioxohexanoate + NADH + H+ (R01542, EC 1.1.1.127). Catalysed by 2-dehydro-3-deoxy-D-gluconate 5-dehydrogenase: BAbS19_II02420.
  L-Aspartate 4-semialdehyde <=> (2S,4S)-4-Hydroxy-2,3,4,5-tetrahydrodipicolinate. L-Aspartate 4-semialdehyde + Pyruvate <=> (2S,4S)-4-Hydroxy-2,3,4,5-tetrahydrodipicolinate + H2O (R10147, EC 4.3.3.7). Catalysed by 4-hydroxy-tetrahydrodipicolinate synthase: BAbS19_I06230, BAbS19_II07550.
  2-Oxohept-3-enedioate <=> 2,4-Dihydroxyhept-2-enedioate. 2-Oxohept-3-enedioate + H2O <=> 2,4-Dihydroxyhept-2-enedioate (R04132, EC 4.2.1.-). Catalysed by 2-oxo-hept-3-ene-1,7-dioate hydratase: BAbS19_II10410.
  3-Hydroxypimeloyl-CoA <=> 3-Oxopimeloyl-CoA. 3-Hydroxypimeloyl-CoA + NAD+ <=> 3-Oxopimeloyl-CoA + NADH + H+ (R05305, EC 1.1.1.35). Catalysed by 3-hydroxyacyl-CoA dehydrogenase / enoyl-CoA hydratase / 3-hydroxybutyryl-CoA epimerase: BAbS19_II04190.
  Xanthine <=> Urate. Xanthine + NAD+ + H2O <=> Urate + NADH + H+ (R02103, EC 1.17.1.4). Catalysed by xanthine dehydrogenase small subunit: BAbS19_I03480; xanthine dehydrogenase large subunit: BAbS19_I03490.
  5-Hydroxyisourate <=> 5-Hydroxy-2-oxo-4-ureido-2,5-dihydro-1H-imidazole-5-carboxylate. 5-Hydroxyisourate + H2O <=> 5-Hydroxy-2-oxo-4-ureido-2,5-dihydro-1H-imidazole-5-carboxylate (R06601, EC 3.5.2.17). Catalysed by 5-hydroxyisourate hydrolase: BAbS19_I04960.
  (S)-Allantoin <=> Allantoate. (S)-Allantoin + H2O <=> Allantoate (R02425, EC 3.5.2.5). Catalysed by allantoinase: BAbS19_I03460.
  Urea <=> HCO3- + Ammonia. Urea + 2 H2O <=> HCO3- + 2 Ammonia (R13420, EC 3.5.1.5). Catalysed by urease subunit alpha: BAbS19_I02720, BAbS19_I12860; urease subunit beta: BAbS19_I02710, BAbS19_I12850; urease subunit gamma: BAbS19_I02700, BAbS19_I12840.
  Ammonia <=> L-Glutamine. ATP + L-Glutamate + Ammonia <=> ADP + Orthophosphate + L-Glutamine (R00253, EC 6.3.1.2). Catalysed by glutamine synthetase: BAbS19_I09480, BAbS19_II04450, BAbS19_II04780.
  (S)-Ureidoglycine <=> (S)-Ureidoglycolate. (S)-Ureidoglycine + H2O <=> (S)-Ureidoglycolate + Ammonia (R05554, EC 3.5.3.26). Catalysed by (S)-ureidoglycine aminohydrolase: BAbS19_I03450.
  Acrylic acid <=> Acrylamide. Acrylic acid + Ammonia <=> Acrylamide + H2O (R05551, EC 3.5.1.4). Catalysed by amidase: BAbS19_II00900, BAbS19_II09890.
  3'-Phosphoadenylyl sulfate <=> Adenylyl sulfate. 3'-Phosphoadenylyl sulfate + H2O <=> Adenylyl sulfate + Orthophosphate (R00508, EC 3.1.3.7). Catalysed by 3'(2'), 5'-bisphosphate nucleotidase: BAbS19_I01840.
  O-Succinyl-L-homoserine + Hydrogen sulfide <=> L-Homocysteine + Succinate (R01288, EC 2.5.1.-). Catalysed by O-succinylhomoserine sulfhydrylase: BAbS19_I03050.
  Thiosulfate <=> Sulfite. Thiosulfate + Cyanide ion <=> Sulfite + Thiocyanate (R01931, EC 2.8.1.1). Catalysed by thiosulfate/3-mercaptopyruvate sulfurtransferase: BAbS19_I09970.
  D-Glucose 1-phosphate <=> UDP-glucose. UTP + D-Glucose 1-phosphate <=> Diphosphate + UDP-glucose (R00289, EC 2.7.7.9). Catalysed by UTP--glucose-1-phosphate uridylyltransferase: BAbS19_II00650.
  UDP-glucose <=> UDP-glucuronate. UDP-glucose + H2O + 2 NAD+ <=> UDP-glucuronate + 2 NADH + 2 H+ (R00286, EC 1.1.1.22). Catalysed by UDPglucose 6-dehydrogenase: BAbS19_II06470.
  O-Phospho-L-serine <=> L-Serine. O-Phospho-L-serine + H2O <=> L-Serine + Orthophosphate (R00582, EC 3.1.3.3). Catalysed by phosphoserine phosphatase: BAbS19_I13180.
  Ethanol <=> Acetaldehyde. Ethanol + NAD+ <=> Acetaldehyde + NADH + H+ (R00754, EC 1.1.1.1). Catalysed by alcohol dehydrogenase: BAbS19_II04760; S-(hydroxymethyl)glutathione dehydrogenase / alcohol dehydrogenase: BAbS19_I01220; alcohol dehydrogenase, propanol-preferring: BAbS19_I01920.
  D-Fructose 1-phosphate <=> Glycerone phosphate. D-Fructose 1-phosphate <=> Glycerone phosphate + D-Glyceraldehyde (R02568, EC 4.1.2.13). Catalysed by fructose-bisphosphate aldolase, class II: BAbS19_II03430.
  alpha-D-Glucose <=> beta-D-Glucose (R01602, EC 5.1.3.3). Catalysed by aldose 1-epimerase: BAbS19_I08170.
  beta-D-Glucose <=> beta-D-Glucose 6-phosphate. ATP + beta-D-Glucose <=> ADP + beta-D-Glucose 6-phosphate (R01600, EC 2.7.1.2). Catalysed by glucokinase: BAbS19_II09360.
  alpha-D-Glucose <=> alpha-D-Glucose 6-phosphate. ATP + alpha-D-Glucose <=> ADP + alpha-D-Glucose 6-phosphate (R01786, EC 2.7.1.2). Catalysed by glucokinase: BAbS19_II09360.
  D-Glucose 1-phosphate <=> alpha-D-Glucose 6-phosphate (R00959, EC 5.4.2.2). Catalysed by phosphoglucomutase: BAbS19_I00530.
  Butanoyl-CoA <=> Crotonoyl-CoA. Butanoyl-CoA + FAD <=> FADH2 + Crotonoyl-CoA (R01175, EC 1.3.8.1). Catalysed by butyryl-CoA dehydrogenase: BAbS19_II07330.
  myo-Inositol <=> 2,4,6/3,5-Pentahydroxycyclohexanone. myo-Inositol + NAD+ <=> 2,4,6/3,5-Pentahydroxycyclohexanone + NADH + H+ (R01183, EC 1.1.1.18). Catalysed by myo-inositol 2-dehydrogenase / D-chiro-inositol 1-dehydrogenase: BAbS19_II04980.
  2,4,6/3,5-Pentahydroxycyclohexanone <=> 3D-3,5/4-Trihydroxycyclohexane-1,2-dione. 2,4,6/3,5-Pentahydroxycyclohexanone <=> 3D-3,5/4-Trihydroxycyclohexane-1,2-dione + H2O (R02782, EC 4.2.1.44). Catalysed by inosose dehydratase: BAbS19_II04940.
  3D-3,5/4-Trihydroxycyclohexane-1,2-dione <=> 5-Deoxy-D-glucuronate. 3D-3,5/4-Trihydroxycyclohexane-1,2-dione + H2O <=> 5-Deoxy-D-glucuronate (R08603, EC 3.7.1.22). Catalysed by 3D-(3,5/4)-trihydroxycyclohexane-1,2-dione acylhydrolase (decyclizing): BAbS19_II04950.
  5-Deoxy-D-glucuronate <=> 2-Deoxy-5-keto-D-gluconic acid (R08503, EC 5.3.1.30). Catalysed by 5-deoxy-glucuronate isomerase: BAbS19_II04930.
  2-Deoxy-5-keto-D-gluconic acid <=> 2-Deoxy-5-keto-D-gluconic acid 6-phosphate. 2-Deoxy-5-keto-D-gluconic acid + ATP <=> 2-Deoxy-5-keto-D-gluconic acid 6-phosphate + ADP (R05661, EC 2.7.1.92). Catalysed by 5-dehydro-2-deoxygluconokinase: BAbS19_II04960.
  D-Glucuronate <=> D-Fructuronate (R01482, EC 5.3.1.12). Catalysed by glucuronate isomerase: BAbS19_II03990, BAbS19_II04000.
  Pyridoxamine <=> Pyridoxal. Pyridoxamine + H2O + Oxygen <=> Pyridoxal + Ammonia + Hydrogen peroxide (R01710, EC 1.4.3.5). Catalysed by pyridoxamine 5'-phosphate oxidase: BAbS19_I04090.
  Pyridoxine <=> Pyridoxal. Pyridoxine + Oxygen <=> Pyridoxal + Hydrogen peroxide (R01711, EC 1.4.3.5). Catalysed by pyridoxamine 5'-phosphate oxidase: BAbS19_I04090.
  L-Homoserine <=> O-Phospho-L-homoserine. ATP + L-Homoserine <=> ADP + O-Phospho-L-homoserine (R01771, EC 2.7.1.39). Catalysed by homoserine kinase type II: BAbS19_I04650.
  O-Phospho-L-homoserine <=> L-Threonine. O-Phospho-L-homoserine + H2O <=> L-Threonine + Orthophosphate (R01466, EC 4.2.3.1). Catalysed by threonine synthase: BAbS19_I04730.
  L-Threonine <=> Glycine. L-Threonine <=> Glycine + Acetaldehyde (R00751, EC 4.1.2.48). Catalysed by threonine aldolase: BAbS19_II00460.
  L-Homoserine <=> L-Aspartate 4-semialdehyde. L-Homoserine + NAD+ <=> L-Aspartate 4-semialdehyde + NADH + H+ (R01773, EC 1.1.1.3). Catalysed by homoserine dehydrogenase: BAbS19_I12070.
  L-Homoserine <=> L-Aspartate 4-semialdehyde. L-Homoserine + NADP+ <=> L-Aspartate 4-semialdehyde + NADPH + H+ (R01775, EC 1.1.1.3). Catalysed by homoserine dehydrogenase: BAbS19_I12070.
  L-Homoserine <=> O-Succinyl-L-homoserine. Succinyl-CoA + L-Homoserine <=> CoA + O-Succinyl-L-homoserine (R01777, EC 2.3.1.46). Catalysed by homoserine O-succinyltransferase/O-acetyltransferase: BAbS19_II06980.
  D-Mannonate <=> D-Fructuronate. D-Mannonate + NAD+ <=> D-Fructuronate + NADH + H+ (R02454, EC 1.1.1.57). Catalysed by fructuronate reductase: BAbS19_II04010.
  N-Succinyl-LL-2,6-diaminoheptanedioate <=> LL-2,6-Diaminoheptanedioate. N-Succinyl-LL-2,6-diaminoheptanedioate + H2O <=> Succinate + LL-2,6-Diaminoheptanedioate (R02734, EC 3.5.1.18). Catalysed by succinyl-diaminopimelate desuccinylase: BAbS19_II09190.
  LL-2,6-Diaminoheptanedioate <=> meso-2,6-Diaminoheptanedioate (R02735, EC 5.1.1.7). Catalysed by diaminopimelate epimerase: BAbS19_I18120.
  meso-2,6-Diaminoheptanedioate <=> L-Lysine. meso-2,6-Diaminoheptanedioate <=> L-Lysine + CO2 (R00451, EC 4.1.1.20). Catalysed by diaminopimelate decarboxylase: BAbS19_I18620.
  L-Fuculose 1-phosphate <=> (S)-Lactaldehyde + Glycerone phosphate. L-Fuculose 1-phosphate <=> Glycerone phosphate + (S)-Lactaldehyde (R02262, EC 4.1.2.17). Catalysed by L-fuculose-phosphate aldolase: BAbS19_II09960.
  2-Carboxy-2,5-dihydro-5-oxofuran-2-acetate <=> 3-Carboxy-cis,cis-muconate (R03307, EC 5.5.1.2). Catalysed by 3-carboxy-cis,cis-muconate cycloisomerase: BAbS19_II05560.
  2-Carboxy-2,5-dihydro-5-oxofuran-2-acetate <=> 2-Oxo-2,3-dihydrofuran-5-acetate. 2-Carboxy-2,5-dihydro-5-oxofuran-2-acetate <=> 2-Oxo-2,3-dihydrofuran-5-acetate + CO2 (R03470, EC 4.1.1.44). Catalysed by 4-carboxymuconolactone decarboxylase: BAbS19_II05590.
  3-Hydroxy-3-(4-methylpent-3-en-1-yl)glutaryl-CoA <=> 7-Methyl-3-oxo-6-octenoyl-CoA. 3-Hydroxy-3-(4-methylpent-3-en-1-yl)glutaryl-CoA <=> 7-Methyl-3-oxo-6-octenoyl-CoA + Acetate (R08090, EC 4.1.3.4). Catalysed by hydroxymethylglutaryl-CoA lyase: BAbS19_I00140.
  (2E)-5-Methylhexa-2,4-dienoyl-CoA <=> 3-Hydroxy-5-methylhex-4-enoyl-CoA. (2E)-5-Methylhexa-2,4-dienoyl-CoA + H2O <=> 3-Hydroxy-5-methylhex-4-enoyl-CoA (R08093, EC 4.2.1.17). Catalysed by enoyl-CoA hydratase: BAbS19_I20460, BAbS19_II09740; 3-hydroxyacyl-CoA dehydrogenase / enoyl-CoA hydratase / 3-hydroxybutyryl-CoA epimerase: BAbS19_II04190.
  3-Hydroxy-5-methylhex-4-enoyl-CoA <=> 5-Methyl-3-oxo-4-hexenoyl-CoA. 3-Hydroxy-5-methylhex-4-enoyl-CoA + NAD+ <=> 5-Methyl-3-oxo-4-hexenoyl-CoA + NADH + H+ (R08094, EC 1.1.1.35). Catalysed by 3-hydroxyacyl-CoA dehydrogenase / enoyl-CoA hydratase / 3-hydroxybutyryl-CoA epimerase: BAbS19_II04190.
  O-Phospho-L-serine <=> 3-Phosphonooxypyruvate. O-Phospho-L-serine + 2-Oxoglutarate <=> 3-Phosphonooxypyruvate + L-Glutamate (R04173, EC 2.6.1.52). Catalysed by phosphoserine aminotransferase: BAbS19_I15890.
  2,3,4,5-Tetrahydrodipicolinate <=> (2S,4S)-4-Hydroxy-2,3,4,5-tetrahydrodipicolinate. 2,3,4,5-Tetrahydrodipicolinate + NAD+ + H2O <=> (2S,4S)-4-Hydroxy-2,3,4,5-tetrahydrodipicolinate + NADH + H+ (R04198, EC 1.17.1.8). Catalysed by 4-hydroxy-tetrahydrodipicolinate reductase: BAbS19_II09380.
  2,3,4,5-Tetrahydrodipicolinate <=> (2S,4S)-4-Hydroxy-2,3,4,5-tetrahydrodipicolinate. 2,3,4,5-Tetrahydrodipicolinate + NADP+ + H2O <=> (2S,4S)-4-Hydroxy-2,3,4,5-tetrahydrodipicolinate + NADPH + H+ (R04199, EC 1.17.1.8). Catalysed by 4-hydroxy-tetrahydrodipicolinate reductase: BAbS19_II09380.
  2,3,4,5-Tetrahydrodipicolinate <=> N-Succinyl-2-L-amino-6-oxoheptanedioate. Succinyl-CoA + 2,3,4,5-Tetrahydrodipicolinate + H2O <=> CoA + N-Succinyl-2-L-amino-6-oxoheptanedioate (R04365, EC 2.3.1.117). Catalysed by 2,3,4,5-tetrahydropyridine-2,6-dicarboxylate N-succinyltransferase: BAbS19_II09170.
  N-Succinyl-LL-2,6-diaminoheptanedioate <=> N-Succinyl-2-L-amino-6-oxoheptanedioate. N-Succinyl-LL-2,6-diaminoheptanedioate + 2-Oxoglutarate <=> N-Succinyl-2-L-amino-6-oxoheptanedioate + L-Glutamate (R04475, EC 2.6.1.17). Catalysed by acetylornithine/N-succinyldiaminopimelate aminotransferase: BAbS19_I03010.
  3-Sulfocatechol <=> 2-Hydroxymuconate. 3-Sulfocatechol + Oxygen + H2O <=> 2-Hydroxymuconate + Sulfite (R07795, EC 1.13.11.2). Catalysed by catechol 2,3-dioxygenase: BAbS19_I08080.
  Chloroacetaldehyde <=> Chloroacetic acid. Chloroacetaldehyde + NAD+ + H2O <=> Chloroacetic acid + NADH + H+ (R05286, EC 1.2.1.3). Catalysed by aldehyde dehydrogenase (NAD+): BAbS19_II05330, BAbS19_II09050.
  Chloroacetic acid <=> Glycolate. Chloroacetic acid + H2O <=> Glycolate + Hydrochloric acid (R05287, EC 3.8.1.2). Catalysed by 2-haloacid dehalogenase: BAbS19_I05510.
  trans-3-Chloro-2-propene-1-ol <=> trans-3-Chloroallyl aldehyde. trans-3-Chloro-2-propene-1-ol + NAD+ <=> trans-3-Chloroallyl aldehyde + NADH + H+ (R05233, EC 1.1.1.1). Catalysed by alcohol dehydrogenase: BAbS19_II04760; S-(hydroxymethyl)glutathione dehydrogenase / alcohol dehydrogenase: BAbS19_I01220; alcohol dehydrogenase, propanol-preferring: BAbS19_I01920.
  trans-3-Chloroallyl aldehyde <=> trans-3-Chloroacrylic acid. trans-3-Chloroallyl aldehyde + H2O <=> trans-3-Chloroacrylic acid + 2 H+ (R05237, EC 1.2.1.3). Catalysed by aldehyde dehydrogenase (NAD+): BAbS19_II05330, BAbS19_II09050.
  cis-3-Chloro-2-propene-1-ol <=> cis-3-Chloroallyl aldehyde. cis-3-Chloro-2-propene-1-ol + NAD+ <=> cis-3-Chloroallyl aldehyde + NADH + H+ (R05234, EC 1.1.1.1). Catalysed by alcohol dehydrogenase: BAbS19_II04760; S-(hydroxymethyl)glutathione dehydrogenase / alcohol dehydrogenase: BAbS19_I01220; alcohol dehydrogenase, propanol-preferring: BAbS19_I01920.
  cis-3-Chloroallyl aldehyde <=> cis-3-Chloroacrylic acid. cis-3-Chloroallyl aldehyde + H2O <=> cis-3-Chloroacrylic acid + 2 H+ (R05238, EC 1.2.1.3). Catalysed by aldehyde dehydrogenase (NAD+): BAbS19_II05330, BAbS19_II09050.
  3-Vinylcatechol <=> 2-Hydroxy-6-oxoocta-2,4,7-trienoate. 3-Vinylcatechol + Oxygen <=> 2-Hydroxy-6-oxoocta-2,4,7-trienoate (R05404, EC 1.13.11.2). Catalysed by catechol 2,3-dioxygenase: BAbS19_I08080.
  Phenylpropanoate <=> cis-3-(Carboxy-ethyl)-3,5-cyclo-hexadiene-1,2-diol. Phenylpropanoate + Oxygen + NADH + H+ <=> cis-3-(Carboxy-ethyl)-3,5-cyclo-hexadiene-1,2-diol + NAD+ (R06782, EC 1.14.12.19). Catalysed by 3-phenylpropionate/trans-cinnamate dioxygenase ferredoxin reductase component: BAbS19_II04810.
  4-Chlorocatechol <=> 5-Chloro-2-hydroxymuconic semialdehyde. 4-Chlorocatechol + Oxygen <=> 5-Chloro-2-hydroxymuconic semialdehyde (R05406, EC 1.13.11.2). Catalysed by catechol 2,3-dioxygenase: BAbS19_I08080.
  Lactoyl-CoA <=> (S)-Lactate. Lactoyl-CoA + Acetate <=> (S)-Lactate + Acetyl-CoA (R05508, EC 2.8.3.1). Catalysed by propionate CoA-transferase: BAbS19_I19180.
  D-Mannonate <=> 2-Dehydro-3-deoxy-D-gluconate. D-Mannonate <=> 2-Dehydro-3-deoxy-D-gluconate + H2O (R05606, EC 4.2.1.8). Catalysed by mannonate dehydratase: BAbS19_II03970.
  1-Hydroxymethylnaphthalene <=> 1-Naphthaldehyde. 1-Hydroxymethylnaphthalene + NAD+ <=> 1-Naphthaldehyde + NADH + H+ (R06917, EC 1.1.1.1). Catalysed by alcohol dehydrogenase: BAbS19_II04760; S-(hydroxymethyl)glutathione dehydrogenase / alcohol dehydrogenase: BAbS19_I01220; alcohol dehydrogenase, propanol-preferring: BAbS19_I01920.
  (2-Naphthyl)methanol <=> 2-Naphthaldehyde. (2-Naphthyl)methanol + NAD+ <=> 2-Naphthaldehyde + NADH + H+ (R06927, EC 1.1.1.1). Catalysed by alcohol dehydrogenase: BAbS19_II04760; S-(hydroxymethyl)glutathione dehydrogenase / alcohol dehydrogenase: BAbS19_I01220; alcohol dehydrogenase, propanol-preferring: BAbS19_I01920.
  2-Phenylacetamide <=> Phenylacetic acid. 2-Phenylacetamide + H2O <=> Phenylacetic acid + Ammonia (R02540, EC 3.5.1.4). Catalysed by amidase: BAbS19_II00900, BAbS19_II09890.
  Benzamide <=> Benzoate. Benzamide + H2O <=> Benzoate + Ammonia (R05590, EC 3.5.1.4). Catalysed by amidase: BAbS19_II00900, BAbS19_II09890.
  Trinitrotoluene <=> 4-Hydroxylamino-2,6-dinitrotoluene. Trinitrotoluene + 2 NADPH + 2 H+ <=> 4-Hydroxylamino-2,6-dinitrotoluene + 2 NADP+ + H2O (R08014, EC 1.-.-.-). Catalysed by N-ethylmaleimide reductase: BAbS19_II03170.
  Trinitrotoluene <=> 4-Hydroxylamino-2,6-dinitrotoluene. Trinitrotoluene + 2 NADH + 2 H+ <=> 4-Hydroxylamino-2,6-dinitrotoluene + 2 NAD+ + H2O (R08017, EC 1.-.-.-). Catalysed by N-ethylmaleimide reductase: BAbS19_II03170.
  Trinitrotoluene <=> 2-Hydroxylamino-4,6-dinitrotoluene. Trinitrotoluene + 2 NADH + 2 H+ <=> 2-Hydroxylamino-4,6-dinitrotoluene + 2 NAD+ + H2O (R08042, EC 1.-.-.-). Catalysed by N-ethylmaleimide reductase: BAbS19_II03170.
  L-Fuconate <=> 2-Dehydro-3-deoxy-L-fuconate. L-Fuconate <=> 2-Dehydro-3-deoxy-L-fuconate + H2O (R03688, EC 4.2.1.68). Catalysed by L-fuconate dehydratase: BAbS19_I02330.
  2-Dehydro-3-deoxy-L-fuconate <=> 2,4-Diketo-3-deoxy-L-fuconate. 2-Dehydro-3-deoxy-L-fuconate + NAD+ <=> 2,4-Diketo-3-deoxy-L-fuconate + NADH + H+ (R10690, EC 1.1.1.434). Catalysed by 2-dehydro-3-deoxy-L-fuconate 4-dehydrogenase: BAbS19_I02310.
  1D-chiro-Inositol <=> 1-Keto-D-chiro-inositol. 1D-chiro-Inositol + NAD+ <=> 1-Keto-D-chiro-inositol + NADH + H+ (R09951, EC 1.1.1.369). Catalysed by myo-inositol 2-dehydrogenase / D-chiro-inositol 1-dehydrogenase: BAbS19_II04980.

Other genes on the map
  BAbS19_I12670: RbsD or FucU transport [K02431; EC 5.1.3.29]
  BAbS19_I09700: Adrenodoxin [K04755]

Modules complete in this genome
  Pentose phosphate pathway, oxidative phase, glucose-6P => ribulose-5P (M00006)
  Pentose phosphate pathway, non-oxidative phase, fructose-6P => ribose-5P (M00007)
  Entner-Doudoroff pathway, glucose-6P => glyceraldehyde-3P + pyruvate (M00008)
  Denitrification, nitrate => nitrogen (M00529)
  CAM (Crassulacean acid metabolism), light (M00169)
